Thiamin biosynthesis in Carboxydothermus hydrogenoformans
Subsystem of Carboxydothermus hydrogenoformans Z-2901 SEED model (ModelSEED/ProjectNotebooks), a genome-scale metabolic model of Carboxydothermus hydrogenoformans. It holds 5 reactions and 6 genes.

1. ATP:thiamin pyrophosphotransferase (rxn00440), EC 2.7.6.2
   ATP + Thiamin ⇌ AMP + TPP  (cytosol)
   Genes: peg.162

2. ATP:thiamin-phosphate phosphotransferase (rxn00438), EC 2.7.4.16
   ATP + Thiamine phosphate ⇌ ADP + TPP  (cytosol)
   Genes: peg.782

3. 4-amino-5-hydroxymethyl-2-methylpyrimidine synthetase (rxn09997)
   H2O + AIR ⇌ 0.5 O2 + Phosphate + 2 H+ + Glycolaldehyde + Toxopyrimidine  (cytosol)
   Genes: peg.780

4. ATP:4-methyl-5-(2-hydroxyethyl)-thiazole 2-phosphotransferase (rxn03075), EC 2.7.1.50
   ATP + 4-Methyl-5--2-hydroxyethyl-thiazole ⇌ ADP + 4-Methyl-5--2-phosphoethyl-thiazole  (cytosol)
   Genes: peg.781

5. 2-Methyl-4-amino-5-hydroxymethylpyrimidine-diphosphate:4-methyl-5- (rxn02305), EC 2.5.1.3
   H+ + 4-Methyl-5--2-phosphoethyl-thiazole + 4-Amino-2-methyl-5-diphosphomethylpyrimidine ⇌ PPi + Thiamine phosphate  (cytosol)
   Genes: (peg.1305) or (peg.779)